# Cardiolipin Biosynthesis CL(20:2(11Z,14Z)/18:0/22:5(7Z,10Z,13Z,16Z,19Z)/20:4(5Z,8Z,11Z,14Z)) (PW324234)

Organism: Mus musculus
Category: Metabolic
Propagated by homology from PW240075

## Description
Cardiolipin (CL) is an important component of the inner mitochondrial membrane where it constitutes about 20% of the total lipid composition. It is essential for the optimal function of numerous enzymes that are involved in mitochondrial energy metabolism (Wikipedia). Cardiolipin biosynthesis occurs mainly in the mitochondria, but there also exists an alternative synthesis route for CDP-diacylglycerol that takes place in the endoplasmic reticulum. This second route may supplement this pathway. All membrane-localized enzymes are coloured dark green in the image. First, dihydroxyacetone phosphate (or glycerone phosphate) from glycolysis is used by the cytosolic enzyme glycerol-3-phosphate dehydrogenase [NAD(+)] to synthesize sn-glycerol 3-phosphate. Second, the mitochondrial outer membrane enzyme glycerol-3-phosphate acyltransferase esterifies an acyl-group to the sn-1 position of sn-glycerol 3-phosphate to form 1-acyl-sn-glycerol 3-phosphate (lysophosphatidic acid or LPA). Third, the enzyme 1-acyl-sn-glycerol-3-phosphate acyltransferase converts LPA into phosphatidic acid (PA or 1,2-diacyl-sn-glycerol 3-phosphate) by esterifying an acyl-group to the sn-2 position of the glycerol backbone. PA is then transferred to the inner mitochondrial membrane to continue cardiolipin synthesis. Fourth, magnesium-dependent phosphatidate cytidylyltransferase catalyzes the conversion of PA into CDP-diacylglycerol. Fifth, CDP-diacylglycerol--glycerol-3-phosphate 3-phosphatidyltransferase synthesizes phosphatidylglycerophosphate (PGP). Sixth, phosphatidylglycerophosphatase and protein-tyrosine phosphatase dephosphorylates PGP to form phosphatidylglycerol (PG). Last, cardiolipin synthase catalyzes the synthesis of cardiolipin by transferring a phosphatidyl group from a second CDP-diacylglycerol to PG. It requires a divalent metal cation cofactor.

## Reactions among these elements
1. Dihydroxyacetone phosphate + NADH => Glycerol 3-phosphate + NAD; enzyme: Glycerol-3-phosphate dehydrogenase [NAD(+)], cytoplasmic (Gpd1)
2. Eicosadienoyl-CoA + Glycerol 3-phosphate => Coenzyme A + LysoPA(20:2(11Z,14Z)/0:0); enzyme: Glycerol-3-phosphate acyltransferase (Gpam)

## Proteins
Glycerol-3-phosphate dehydrogenase [NAD(+)], cytoplasmic (Gpd1, P13707); Glycerol-3-phosphate dehydrogenase [NAD(+)], cytoplasmic (Gpd1, Q5DTS5); 1-Acyl-sn-glycerol-3-phosphate acyltransferase epsilon (Agpat5, Q9D1E8); 1-acyl-sn-glycerol-3-phosphate acyltransferase epsilon (Agpat5, Q8CGN6); Phosphatidate cytidylyltransferase 2 (Cds2, Q99L43); Phosphatidate cytidylyltransferase 2 (Cds2, Q6NSU1); CDP-diacylglycerol--glycerol-3-phosphate 3-phosphatidyltransferase, mitochondrial (Pgs1, Q8BHF7); CDP-diacylglycerol--glycerol-3-phosphate 3-phosphatidyltransferase, mitochondrial (Pgs1, Q8R4R7); Phosphatidylglycerophosphatase and protein-tyrosine phosphatase 1 (Ptpmt1, Q66GT5); Phosphatidylglycerophosphatase and protein-tyrosine phosphatase 1 (Ptpmt1, Q9D622); Glycerol-3-phosphate acyltransferase; Cardiolipin synthase

## Genes in the diagram
Gpam, Crls1

## Metabolites
CDP-DG(22:5(7Z,10Z,13Z,16Z,19Z)/20:4(5Z,8Z,11Z,14Z)); Coenzyme A; Cytidine monophosphate; Cytidine triphosphate; Dihydroxyacetone phosphate; Eicosadienoyl-CoA; Glycerol 3-phosphate; Hydrogen Ion; LysoPA(20:2(11Z,14Z)/0:0); NAD; NADH; PA(20:2(11Z,14Z)/18:0); PG(16:0/16:0); Phosphate; Pyrophosphate; Stearoyl-CoA; Water